KT2440-Final (SBRG/Pseudomonas_putida_GEMs): genome-scale metabolic model of Pseudomonas putida KT2440
File KT2440-Final.xml in the GitHub repository SBRG/Pseudomonas_putida_GEMs.

The model has 2995 reactions, 2191 metabolites and 1483 genes. Metabolites by compartment: cytosol 1349, periplasm 467, extracellular space 375.
The model file names no subsystems; reactions are grouped by the subsystem or pathway that their identifiers have in BiGG, VMH, KEGG or MetaCyc, so a group may be only a fragment of its pathway.

Subsystems (reactions, genes):
- Exchange and demand reactions: 405, 0
- Transport, Inner Membrane: 280, 227
- Transport, Outer Membrane: 164, 36
- Cofactor and Prosthetic Group Biosynthesis: 156, 149
- PHAs Metabolism: 150, 11
- Glycerophospholipid metabolism: 144, 24
- Transport, Outer Membrane Porin: 141, 20
- Fatty Acid Metabolism: 140, 13
- Cell Envelope Biosynthesis: 104, 46
- Nucleotide Salvage Pathway: 94, 52
- Inorganic Ion Transport and Metabolism: 76, 97
- Alternate Carbon Metabolism: 70, 91
- Transport, ABC system: 53, 73
- Transport: 44, 27
- Reactions with no subsystem: 43, 48
- Arginine and proline metabolism: 42, 53
- Iron uptake and metabolism: 38, 33
- Membrane Lipid Metabolism: 37, 25
- Murein Recycling: 34, 18
- Alginate biosynthesis: 32, 12
- Alternate Carbon and Nitrogen source, Amines and Polyamines Metabolism: 28, 41
- Aromatic Compounds Degradation, Toluene Pathway: 25, 16
- Aromatic Compounds Degradation, B Ketoadipate pathway: 23, 29
- Purine and Pyrimidine Biosynthesis: 22, 20
- Lysine metabolism: 21, 18
- tRNA charging: 21, 22
- Transport, solvent extrusion: 21, 17
- Valine, leucine, and isoleucine metabolism: 20, 16
- Oxidative Phosphorylation: 20, 71
- Alternate Carbon and Nitrogen source, Dipeptide Metabolism: 19, 5
- Tyrosine, Tryptophan, and Phenylalanine Metabolism: 19, 24
- Histidine metabolism: 18, 18
- Methionine Metabolism: 17, 18
- Threonine and Lysine Metabolism: 16, 20
- Murein Biosynthesis: 15, 11
- Cell Envelope Biosynthesis, LPS Biosynthesis: 14, 7
- Glycolysis / Gluconeogenesis: 14, 20
- Heavy Metal Tolerance: 13, 12
- Alternate Carbon and Nitrogen source, D Amino acids Metabolism: 12, 5
- Cysteine Metabolism: 12, 18
- Pentose phosphate pathway: 12, 13
- Xenobiotic tolerance: 11, 12
- Cell Envelope Biosynthesis, Lipid A Biosynthesis: 11, 9
- Folate Metabolism: 11, 21
- Valine, leucine and isoleucine degradation: 10, 7
- Citric Acid Cycle: 10, 17
- Cell Envelope Biosynthesis, O antigen Biosynthesis: 10, 13
- Nitrogen metabolism: 9, 8
- Lipopolysaccharide Biosynthesis / Recycling: 9, 8
- Alanine and Aspartate Metabolism: 9, 14
- Fatty acid biosynthesis: 9, 7
- Cofactor and Prosthetic Group Biosynthesis, Queuosine biosynthesis: 9, 3
- Phenylalanine, tyrosine and tryptophan biosynthesis: 8, 10
- Glycine and Serine Metabolism: 8, 14
- Alternate Carbon, Levulinate Metabolism: 8, 5
- Pyruvate metabolism: 7, 12
- Sulfur metabolism: 7, 8
- Fatty acid activation: 7, 2
- Anaplerotic Reactions: 7, 8
- Cofactor and Prosthetic Group Biosynthesis,  Pyrroloquinoline quinone biosynthesis: 6, 4
- Aromatic Compounds Degradation, Nicotinic acid pathway: 6, 7
- Porphyrin and chlorophyll metabolism: 6, 6
- Starch and sucrose metabolism: 6, 4
- Tyrosine metabolism: 5, 5
- Butanoate metabolism: 5, 5
- Alternate Carbon, Ascorbate and Aldarate Metabolism: 5, 5
- Alternate Carbon and Nitrogen source, Nucleotide Metabolism: 5, 6
- Amino Acid Metabolism: 5, 4
- Aromatic Compounds Degradation, Phenylacetyl CoA Catabolom: 5, 7
- Pyrimidine catabolism: 5, 5
- Glutamate metabolism: 5, 8
- Aliphatic open-chain ketones metabolism: 5, 1
- Alternate Carbon and Nitrogen source, Ectoine Metabolism: 4, 6
- Propanoate metabolism: 4, 3
- Alternate Carbon: 4, 3
- Selenoamino acid metabolism: 4, 4
- Phosphonate and phosphinate metabolism: 4, 3
- Aromatic Compounds Degradation, Gallic acid Metabolism: 4, 4
- Glyoxylate Metabolism: 4, 4
- Lipopolysaccharide/O-antigen Biosynthesis: 4, 5
- Alternate Carbon and Nitrogen source, Hydroxy proline metabolism: 3, 3
- Glycolysis: 3, 5
- Methylglyoxal Metabolism: 3, 2
- Glycine, serine and threonine metabolism: 3, 2
- Vitamins and Cofactor Biosynthesis: 3, 3
- TCA cycle: 3, 5
- Tryptophan metabolism: 3, 4
- Cell Envelope Biosynthesis, Cellulose Metabolism: 3, 5
- Cofactor and Prosthetic Group Biosynthesis, Porphyrin and Chlorophyll Metabolism: 3, 3
- Aromatic Compound degradation: 3, 3
- Glyoxylate and dicarboxylate metabolism: 3, 4
- Purine metabolism: 3, 4
- Cofactor and Prosthetic Group Biosynthesis, FeS clusters metabolism: 3, 5
- Transport, periplasmatic: 3, 3
- Valine, leucine and isoleucine biosynthesis: 3, 5
- Other Amino Acid Metabolism: 2, 2
- beta-Alanine metabolism: 2, 3
- Biomass and maintenance functions: 2, 1
- ROS Detoxification: 2, 4
- Folate biosynthesis: 2, 2
- Intracellular demand: 2, 0
- Glycine, serine, alanine, and threonine metabolism: 2, 2
- Glutathione metabolism: 2, 5
- Nucleotide Metabolism: 2, 2
- Cofactor biosynthesis: Vitamin B12: 2, 2
- Gluconeogenesis: 2, 2
- Respiration: 2, 1
- Inorganic polyphosphates metabolism: 2, 1
- Nucleotides: 2, 3
- Biosynthesis of steroids: 2, 3
- Transport, extracellular: 2, 0
- Benzoate degradation: 1, 2
- Cofactor and Prosthetic Group Biosynthesis, Thiamine Metabolism: 1, 0
- Alternate Carbon, Butanediol Metabolism: 1, 4
- Methionine and cysteine metabolism: 1, 1
- Redox Metabolism: 1, 2
- Biotin metabolism: 1, 1
- Sulfite metabolism: 1, 3
- Pyrimidine metabolism: 1, 1
- Fatty acid synthesis: 1, 2
- Fatty Acid Degradation: 1, 2
- Formaldehyde Metabolism: 1, 1
- Methane metabolism: 1, 8
- Glycogen and sucrose metabolism: 1, 1
- Glycerolipid metabolism: 1, 2
- Terpenoid backbone biosynthesis: 1, 1
- Heme Degradation: 1, 2
- Amino acids and related molecules: 1, 1
- Inositol Metabolism: 1, 1
- Central Metabolism: 1, 2
- Aromatic Compounds Degradation, Homogentisate pathway: 1, 2
- Cofactor and Prosthetic Group Metabolism: 1, 4
- UREA CYCLE: 1, 8
- Glutamate metabolism;Nitrogen metabolism: 1, 1
- Cofactor and Prosthetic Group Biosynthesis, Pantothenate and CoA Biosynthesis: 1, 1
- Fructose and mannose metabolism: 1, 2
- Purine metabolism (De novo): 1, 1
- Glutamate metabolism;Glutathione metabolism: 1, 2
- Cysteine metabolism;Sulfur metabolism: 1, 4

Biomass reaction Biomass P putida KT2440 aa DNA RNA ATP murein FA ions: 0.000223 10-Formyltetrahydrofolate [cytosol] + 0.000223 [2Fe-2S] iron-sulfur cluster [cytosol] + 0.000223 [4Fe-4S] iron-sulfur cluster [cytosol] + 0.000223 5-Methyltetrahydrofolate [cytosol] + 0.000279 Acetyl-CoA [cytosol] + 0.598267 L-Alanine [cytosol] + 0.000223 S-Adenosyl-L-methionine [cytosol] + 0.354251 L-Arginine [cytosol] + 0.158931 L-Asparagine [cytosol] + 0.284685 L-Aspartate [cytosol] + 46.9189 ATP [cytosol] + 0.000223 Biotinyl 5 AMP [cytosol] + 0.004226 Calcium [cytosol] + 0.000223 Chorismate [cytosol] + 0.004226 Chloride [cytosol] + 0.000167 Coenzyme A [cytosol] + 0.002817 Co2+ [cytosol] + 0.159783 CTP [cytosol] + 0.002817 Copper [cytosol] + 0.055652 L-Cysteine [cytosol] + 0.010804 DATP [cytosol] + 0.01721 DCTP [cytosol] + 0.017423 DGTP [cytosol] + 0.010854 DTTP [cytosol] + 0.000223 Flavin adenine dinucleotide oxidized [cytosol] + 0.00634 Fe2+ [cytosol] + 0.00634 Iron (Fe3+) [cytosol] + 0.251507 L-Glutamine [cytosol] + 0.301809 L-Glutamate [cytosol] + 0.431309 Glycine [cytosol] + 0.210704 GTP [cytosol] + 41.3974 H2O [cytosol] + 0.000223 Heme O [cytosol] + 0.126289 L-Histidine [cytosol] + 0.244551 L-Isoleucine [cytosol] + 0.158509 Potassium [cytosol] + 0.628769 L-Leucine [cytosol] + 3e-06 Lipoate (protein bound) [cytosol] + 0.180336 L-Lysine [cytosol] + 3.1e-05 Malonyl CoA [cytosol] + 0.122008 L-Methionine [cytosol] + 0.007044 Magnesium [cytosol] + 0.000223 5,10-Methylenetetrahydrofolate [cytosol] + 0.002817 Molybdate [cytosol] + 0.012699 Two disacharide linked murein units, pentapeptide crosslinked tetrapeptide (A2pm->D-ala) (middle of chain) [periplasm] + 0.003522 Sodium [cytosol] + 0.001786 Nicotinamide adenine dinucleotide [cytosol] + 4.4e-05 Nicotinamide adenine dinucleotide - reduced [cytosol] + 0.000111 Nicotinamide adenine dinucleotide phosphate [cytosol] + 0.000335 Nicotinamide adenine dinucleotide phosphate - reduced [cytosol] + 0.010567 Ammonium [cytosol] + 0.002817 Nickel [cytosol] + 0.00858 Phosphatidylethanolamine (dihexadecanoyl, n-C16:0) [cytosol] + 0.042623 Phosphatidylethanolamine (dihexadec-9enoyl, n-C16:1) [cytosol] + 0.002855 Phosphatidylethanolamine (dioctadecanoyl, n-C18:0) [cytosol] + 0.019426 Phosphatidylethanolamine (dioctadec-11-enoyl, n-C18:1) [cytosol] + 0.004743 Phosphatidylglycerol (dihexadecanoyl, n-C16:0) [cytosol] + 0.023561 Phosphatidylglycerol (dihexadec-9-enoyl, n-C16:1) [cytosol] + 0.001578 Phosphatidylglycerol (dioctadecanoyl, n-C18:0) [cytosol] + 0.010738 Phosphatidylglycerol (dioctadec-11-enoyl, n-C18:1) [cytosol] + 0.191038 L-Phenylalanine [cytosol] + 0.000223 Protoheme [cytosol] + 0.011635 Phospho 6 heptosyl 1 3 ethanolaminephosphate 2 phospho 4 heptosyl 1 5 kdo2 lipidA [cytosol] + 0.26328 L-Proline [cytosol] + 0.03327 Putrescine [cytosol] + 0.000223 Pyridoxal 5'-phosphate [cytosol] + 0.000223 Ubiquinol-8 [cytosol] + 0.000223 Riboflavin [cytosol] + 0.301274 L-Serine [cytosol] + 0.000223 Siroheme [cytosol] + 0.003522 Sulfate [cytosol] + 9.8e-05 Succinyl-CoA [cytosol] + 0.000223 5,6,7,8-Tetrahydrofolate [cytosol] + 0.256324 L-Threonine [cytosol] + 0.077592 L-Tryptophan [cytosol] + 0.135921 L-Tyrosine [cytosol] + 5.5e-05 Undecaprenyl diphosphate [cytosol] + 0.143215 UTP [cytosol] + 0.389034 L-Valine [cytosol] + 0.002817 Zinc [cytosol] => 46.7502 ADP [cytosol] + 46.7502 H+ [cytosol] + 46.7467 Phosphate [cytosol] + 0.73868 Diphosphate [cytosol]

Biomass reaction Biomass P putida KT2440 aa DNA RNA ATP murein FA ions soluble: 0.000223 10-Formyltetrahydrofolate [cytosol] + 0.000223 [2Fe-2S] iron-sulfur cluster [cytosol] + 0.000223 [4Fe-4S] iron-sulfur cluster [cytosol] + 0.000223 5-Methyltetrahydrofolate [cytosol] + 0.000279 Acetyl-CoA [cytosol] + 0.000223 Adenosylcobalamin [cytosol] + 0.598267 L-Alanine [cytosol] + 0.000223 S-Adenosyl-L-methionine [cytosol] + 0.354251 L-Arginine [cytosol] + 0.158931 L-Asparagine [cytosol] + 0.284685 L-Aspartate [cytosol] + 46.9189 ATP [cytosol] + 0.000223 Bis-molybdopterin guanine dinucleotide [cytosol] + 0.000223 Biotinyl 5 AMP [cytosol] + 0.004226 Calcium [cytosol] + 0.000223 Chorismate [cytosol] + 0.004226 Chloride [cytosol] + 1.8e-05 Cardiolipin (tetratetradecanoyl, n-C14:0) [periplasm] + 0.000578 Cardiolipin (tetrahexadecanoyl, n-C16:0) [periplasm] + 0.002873 Cardiolipin (tetrahexadec-9-enoyl, n-C16:1) [periplasm] + 0.000192 Cardiolipin (tetraoctadecanoyl, n-C18:0) [periplasm] + 0.001309 Cardiolipin (tetraoctadec-11-enoyl, n-C18:1) [periplasm] + 0.000167 Coenzyme A [cytosol] + 0.002817 Co2+ [cytosol] + 0.00041 Cyclopropane phosphatidylethanolamine (dihexadec-9,10-cyclo-anoyl, n-C16:0 cyclo) [cytosol] + 0.000226 Cyclopropane phosphatidylglycerol (dihexadec-9,10-cyclo-anoyl, n-C16:0 cyclo) [cytosol] + 0.159783 CTP [cytosol] + 0.002817 Copper [cytosol] + 0.055652 L-Cysteine [cytosol] + 0.010804 DATP [cytosol] + 0.01721 DCTP [cytosol] + 0.017423 DGTP [cytosol] + 0.010854 DTTP [cytosol] + 0.000223 Flavin adenine dinucleotide oxidized [cytosol] + 0.00634 Fe2+ [cytosol] + 0.00634 Iron (Fe3+) [cytosol] + 0.251507 L-Glutamine [cytosol] + 0.301809 L-Glutamate [cytosol] + 0.431309 Glycine [cytosol] + 0.000223 Reduced glutathione [cytosol] + 0.210704 GTP [cytosol] + 41.3974 H2O [cytosol] + 0.000223 Heme O [cytosol] + 0.126289 L-Histidine [cytosol] + 0.244551 L-Isoleucine [cytosol] + 0.158509 Potassium [cytosol] + 0.628769 L-Leucine [cytosol] + 0.000223 Lipoate (protein bound) [cytosol] + 0.008696 Lipopolysacharide LPS from P putida KT2440 [extracellular space] + 0.180336 L-Lysine [cytosol] + 3.1e-05 Malonyl CoA [cytosol] + 0.122008 L-Methionine [cytosol] + 0.007044 Magnesium [cytosol] + 0.000223 5,10-Methylenetetrahydrofolate [cytosol] + 0.002817 Manganese [cytosol] + 0.002817 Molybdate [cytosol] + 0.000223 Molybdopterin guanine dinucleotide [cytosol] + 0.001979 Two linked disacharide tripeptide murein units (uncrosslinked, middle of chain) [periplasm] + 0.000326 Two disacharide linked murein units, tripeptide crosslinked tetrapeptide (A2pm->D-ala) (middle of chain) [periplasm] + 0.007917 Two linked disacharide tetrapeptide murein units (uncrosslinked, middle of chain) [periplasm] + 0.002941 Two disacharide linked murein units, tetrapeptide corsslinked tetrapeptide (A2pm->D-ala) (middle of chain) [periplasm] + 6.6e-05 Three disacharide linked murein units (tetrapeptide crosslinked tetrapeptide (A2pm->D-ala) & tetrapeptide corsslinked tetrapeptide (A2pm->D-ala)) (middle of chain) [periplasm] + 0.003522 Sodium [cytosol] + 0.001786 Nicotinamide adenine dinucleotide [cytosol] + 4.4e-05 Nicotinamide adenine dinucleotide - reduced [cytosol] + 0.000111 Nicotinamide adenine dinucleotide phosphate [cytosol] + 0.000335 Nicotinamide adenine dinucleotide phosphate - reduced [cytosol] + 0.010567 Ammonium [cytosol] + 0.002817 Nickel [cytosol] + 0.000251 Phosphatidylethanolamine (ditetradecanoyl, n-C14:0) [cytosol] + 0.007882 Phosphatidylethanolamine (dihexadecanoyl, n-C16:0) [cytosol] + 0.039155 Phosphatidylethanolamine (dihexadec-9enoyl, n-C16:1) [cytosol] + 0.002622 Phosphatidylethanolamine (dioctadecanoyl, n-C18:0) [cytosol] + 0.017845 Phosphatidylethanolamine (dioctadec-11-enoyl, n-C18:1) [cytosol] + 0.000138 Phosphatidylglycerol (ditetradecanoyl, n-C14:0) [cytosol] + 0.004354 Phosphatidylglycerol (dihexadecanoyl, n-C16:0) [cytosol] + 0.021632 Phosphatidylglycerol (dihexadec-9-enoyl, n-C16:1) [cytosol] + 0.001449 Phosphatidylglycerol (dioctadecanoyl, n-C18:0) [cytosol] + 0.009859 Phosphatidylglycerol (dioctadec-11-enoyl, n-C18:1) [cytosol] + 0.191038 L-Phenylalanine [cytosol] + 0.000223 Protoheme [cytosol] + 0.000223 Reduced pyrroloquinoline-quinone [cytosol] + 0.26328 L-Proline [cytosol] + 0.03327 Putrescine [cytosol] + 0.000223 Pyridoxal 5'-phosphate [cytosol] + 0.000223 Pyoverdine P putida specific [extracellular space] + 0.000223 Ubiquinol-8 [cytosol] + 0.000223 Riboflavin [cytosol] + 0.301274 L-Serine [cytosol] + 0.000223 Siroheme [cytosol] + 0.003522 Sulfate [cytosol] + 9.8e-05 Succinyl-CoA [cytosol] + 0.000223 5,6,7,8-Tetrahydrofolate [cytosol] + 0.000223 Tetrahydromonapterin [cytosol] + 0.000223 Thiamine diphosphate [cytosol] + 0.256324 L-Threonine [cytosol] + 0.077592 L-Tryptophan [cytosol] + 0.135921 L-Tyrosine [cytosol] + 5.5e-05 Undecaprenyl diphosphate [cytosol] + 0.143215 UTP [cytosol] + 0.389034 L-Valine [cytosol] + 0.002817 Zinc [cytosol] => 46.7502 ADP [cytosol] + 46.7502 H+ [cytosol] + 46.7467 Phosphate [cytosol] + 0.73868 Diphosphate [cytosol]